Pathway: Biosynthesis of secondary metabolites - Streptococcus pneumoniae AP200 (serotype 11A) (part 2 of 2)
KEGG pathway snp01110
Organism: Streptococcus pneumoniae AP200 (serotype 11A) (Prokaryotes > Bacteria > Bacilli > Streptococcus)
Projected from a reference pathway through KEGG orthologs, so not all of it need apply to this organism.

Further reactions
  3-Phospho-D-glycerate <=> 3-Phospho-D-glyceroyl phosphate. ATP + 3-Phospho-D-glycerate <=> ADP + 3-Phospho-D-glyceroyl phosphate (R01512, EC 2.7.2.3). Catalysed by phosphoglycerate kinase: SPAP_0501.
  L-Serine <=> Pyruvate. L-Serine <=> Pyruvate + Ammonia (R00220, EC 4.3.1.17, 4.3.1.19). Catalysed by L-serine dehydratase: SPAP_0147, SPAP_0148; threonine dehydratase: SPAP_0464.
  L-Serine <=> O-Phospho-L-serine. O-Phospho-L-serine + H2O <=> L-Serine + Orthophosphate (R00582, EC 3.1.3.3). Catalysed by phosphoserine phosphatase: SPAP_1068, SPAP_1069.
  L-Cystathionine <=> L-Homocysteine. L-Cystathionine + H2O <=> L-Homocysteine + Ammonia + Pyruvate (R01286, EC 4.4.1.13). Catalysed by cysteine-S-conjugate beta-lyase: SPAP_1546.
  2-Oxo-5-methylthiopentanoic acid <=> Homomethionine. 2-Oxo-5-methylthiopentanoic acid + L-Amino acid <=> Homomethionine + 2-Oxo acid (R08622, EC 2.6.1.-). Catalysed by branched-chain amino acid aminotransferase: SPAP_0824.
  L-Homocysteine <=> L-Methionine. 5-Methyltetrahydropteroyltri-L-glutamate + L-Homocysteine <=> Tetrahydropteroyltri-L-glutamate + L-Methionine (R04405, EC 2.1.1.14). Catalysed by 5-methyltetrahydropteroyltriglutamate--homocysteine methyltransferase: SPAP_0577.
  D-Glycerate <=> 2-Phospho-D-glycerate. D-Glycerate + ATP <=> 2-Phospho-D-glycerate + ADP (R08572, EC 2.7.1.165). Catalysed by glycerate 2-kinase: SPAP_1067.
  2-Phospho-D-glycerate <=> Phosphoenolpyruvate. 2-Phospho-D-glycerate <=> Phosphoenolpyruvate + H2O (R00658, EC 4.2.1.11). Catalysed by enolase 1/2/3: SPAP_1065.
  2-Phospho-D-glycerate <=> 3-Phospho-D-glycerate (R01518, EC 5.4.2.11). Catalysed by 2,3-bisphosphoglycerate-dependent phosphoglycerate mutase: SPAP_1663.
  Ammonia <=> Carbamoyl phosphate. ATP + Ammonia + HCO3- <=> ADP + Carbamoyl phosphate + H2O (R00150, EC 2.7.2.2). Catalysed by carbamate kinase: SPAP_2199.
  Ammonia <=> L-Glutamine. L-Glutamine + H2O <=> L-Glutamate + Ammonia (R00256, EC 6.3.5.5). Catalysed by carbamoyl-phosphate synthase large subunit: SPAP_1300; carbamoyl-phosphate synthase small subunit: SPAP_1301.
  L-Proline <=> (S)-1-Pyrroline-5-carboxylate. L-Proline + NAD+ <=> (S)-1-Pyrroline-5-carboxylate + NADH + H+ (R01248, EC 1.5.1.2). Catalysed by pyrroline-5-carboxylate reductase: SPAP_0965.
  L-Proline <=> (S)-1-Pyrroline-5-carboxylate. L-Proline + NADP+ <=> (S)-1-Pyrroline-5-carboxylate + NADPH + H+ (R01251, EC 1.5.1.2). Catalysed by pyrroline-5-carboxylate reductase: SPAP_0965.
  ATP + Glycerol <=> ADP + sn-Glycerol 3-phosphate (R00847, EC 2.7.1.30). Catalysed by glycerol kinase: SPAP_2230.
  Links Glycerol and Glycerone. Glycerol + NAD+ <=> Glycerone + NADH + H+ (R01034, EC 1.1.1.6). Catalysed by glycerol dehydrogenase: SPAP_0302.
  Phosphatidate <=> CDP-diacylglycerol. CTP + Phosphatidate <=> Diphosphate + CDP-diacylglycerol (R01799, EC 2.7.7.41). Catalysed by phosphatidate cytidylyltransferase: SPAP_0311.
  Phosphatidate <=> 1-Acyl-sn-glycerol 3-phosphate. Phosphatidate + CoA <=> 1-Acyl-sn-glycerol 3-phosphate + Acyl-CoA (R02241, EC 2.3.1.51). Catalysed by 1-acyl-sn-glycerol-3-phosphate acyltransferase: SPAP_1633.
  ADP <=> ATP. ATP + NDP <=> ADP + Nucleoside triphosphate (R00331, EC 2.7.4.6). Catalysed by nucleoside-diphosphate kinase: SPAP_1969.
  L-Glutamate 5-semialdehyde <=> L-Glutamyl 5-phosphate. L-Glutamate 5-semialdehyde + Orthophosphate + NADP+ <=> L-Glutamyl 5-phosphate + NADPH + H+ (R03313, EC 1.2.1.41). Catalysed by glutamate-5-semialdehyde dehydrogenase: SPAP_0964.
  S-Adenosylmethioninamine + Putrescine <=> Spermidine. S-Adenosylmethioninamine + Putrescine <=> 5'-Methylthioadenosine + Spermidine (R01920, EC 2.5.1.16). Catalysed by spermidine synthase: SPAP_0950.
  sn-Glycerol 3-phosphate <=> Glycerone phosphate. sn-Glycerol 3-phosphate + NAD+ <=> Glycerone phosphate + NADH + H+ (R00842, EC 1.1.1.94). Catalysed by glycerol-3-phosphate dehydrogenase (NAD(P)+): SPAP_2137.
  sn-Glycerol 3-phosphate <=> Glycerone phosphate. sn-Glycerol 3-phosphate + NADP+ <=> Glycerone phosphate + NADPH + H+ (R00844, EC 1.1.1.94). Catalysed by glycerol-3-phosphate dehydrogenase (NAD(P)+): SPAP_2137.
  sn-Glycerol 3-phosphate <=> Glycerone phosphate. sn-Glycerol 3-phosphate + Oxygen <=> Glycerone phosphate + Hydrogen peroxide (R00846, EC 1.1.3.21). Catalysed by alpha-glycerophosphate oxidase: SPAP_2229.
  sn-Glycerol 3-phosphate <=> 1-Acyl-sn-glycerol 3-phosphate. Acyl phosphate + sn-Glycerol 3-phosphate <=> 1-Acyl-sn-glycerol 3-phosphate + Orthophosphate (R12241, EC 2.3.1.275). Catalysed by acyl phosphate:glycerol-3-phosphate acyltransferase: SPAP_0819.
  D-Ribulose 5-phosphate <=> D-Xylulose 5-phosphate (R01529, EC 5.1.3.1). Catalysed by ribulose-phosphate 3-epimerase: SPAP_1993.
  D-Fructose 6-phosphate <=> D-Fructose 1,6-bisphosphate. ATP + D-Fructose 6-phosphate <=> ADP + D-Fructose 1,6-bisphosphate (R00756, EC 2.7.1.11). Catalysed by 6-phosphofructokinase 1: SPAP_0925.
  D-Fructose 1,6-bisphosphate <=> Glycerone phosphate + D-Glyceraldehyde 3-phosphate (R01068, EC 4.1.2.13). Catalysed by fructose-bisphosphate aldolase, class II: SPAP_0592.
  D-Glyceraldehyde 3-phosphate <=> Glycerone phosphate (R01015, EC 5.3.1.1). Catalysed by triosephosphate isomerase (TIM): SPAP_1595.
  D-Glyceraldehyde 3-phosphate <=> 3-Phospho-D-glyceroyl phosphate. D-Glyceraldehyde 3-phosphate + Orthophosphate + NAD+ <=> 3-Phospho-D-glyceroyl phosphate + NADH + H+ (R01061, EC 1.2.1.12). Catalysed by glyceraldehyde 3-phosphate dehydrogenase (phosphorylating): SPAP_2040.
  D-Glyceraldehyde 3-phosphate + D-Fructose 6-phosphate <=> D-Erythrose 4-phosphate + D-Xylulose 5-phosphate. D-Fructose 6-phosphate + D-Glyceraldehyde 3-phosphate <=> D-Erythrose 4-phosphate + D-Xylulose 5-phosphate (R01067, EC 2.2.1.1). Catalysed by transketolase: SPAP_2056, SPAP_2177, SPAP_2178.
  D-Glyceraldehyde 3-phosphate + Sedoheptulose 7-phosphate <=> D-Xylulose 5-phosphate + D-Ribose 5-phosphate. Sedoheptulose 7-phosphate + D-Glyceraldehyde 3-phosphate <=> D-Ribose 5-phosphate + D-Xylulose 5-phosphate (R01641, EC 2.2.1.1). Catalysed by transketolase: SPAP_2056, SPAP_2177, SPAP_2178.
  D-Ribose 5-phosphate <=> 5-Phospho-alpha-D-ribose 1-diphosphate. ATP + D-Ribose 5-phosphate <=> AMP + 5-Phospho-alpha-D-ribose 1-diphosphate (R01049, EC 2.7.6.1). Catalysed by ribose-phosphate pyrophosphokinase: SPAP_0079, SPAP_1098.
  D-Ribose 5-phosphate <=> D-Ribulose 5-phosphate (R01056, EC 5.3.1.6). Catalysed by ribose 5-phosphate isomerase A: SPAP_0796.
  2-Oxoadipate <=> Glutaryl-CoA. 2-Oxoadipate + CoA + NAD+ <=> Glutaryl-CoA + CO2 + NADH + H+ (R01933, EC 1.2.1.-). Catalysed by dihydrolipoyl dehydrogenase: SPAP_1053.
  Deacetylcephalosporin C <=> Cephalosporin C. Cephalosporin C + H2O <=> Deacetylcephalosporin C + Acetate (R03062, EC 3.1.1.41). Catalysed by cephalosporin-C deacetylase: SPAP_1703.
  Indole <=> L-Tryptophan. L-Serine + Indole <=> L-Tryptophan + H2O (R00674, EC 4.2.1.20). Catalysed by tryptophan synthase alpha chain: SPAP_1810; tryptophan synthase beta chain: SPAP_1811.
  L-Arginine <=> L-Citrulline. L-Arginine + H2O <=> L-Citrulline + Ammonia (R00552, EC 3.5.3.6). Catalysed by arginine deiminase: SPAP_2197.
  L-Arginine <=> Agmatine. L-Arginine <=> Agmatine + CO2 (R00566, EC 4.1.1.19). Catalysed by arginine decarboxylase: SPAP_0947.
  Agmatine <=> N-Carbamoylputrescine. Agmatine + H2O <=> N-Carbamoylputrescine + Ammonia (R01416, EC 3.5.3.12). Catalysed by agmatine deiminase: SPAP_0953.
  Agmatine <=> N1-[(S)-3-amino-3-carboxypropyl]agmatine. N1-[(S)-3-amino-3-carboxypropyl]agmatine + NADP+ + H2O <=> Agmatine + L-Aspartate 4-semialdehyde + NADPH + H+ (R13291, EC 1.5.1.55). Catalysed by carboxyaminopropylagmatine dehydrogenase: SPAP_0951.
  N1-[(S)-3-amino-3-carboxypropyl]agmatine <=> N1-(3-Aminopropyl)agmatine. N1-[(S)-3-amino-3-carboxypropyl]agmatine <=> N1-(3-Aminopropyl)agmatine + CO2 (R13284, EC 4.1.1.127). Catalysed by carboxyaminopropylagmatine decarboxylase: SPAP_0952.
  Prephenate <=> 3-(4-Hydroxyphenyl)pyruvate. Prephenate + NAD+ <=> 3-(4-Hydroxyphenyl)pyruvate + CO2 + NADH + H+ (R01728, EC 1.3.1.12). Catalysed by prephenate dehydrogenase: SPAP_1404.
  D-Glucose 1-phosphate <=> alpha-D-Glucose 6-phosphate (R00959, EC 5.4.2.2). Catalysed by phosphoglucomutase: SPAP_1521.
  alpha-D-Glucose 6-phosphate <=> beta-D-Glucose 6-phosphate (R02739, EC 5.3.1.9). Catalysed by glucose-6-phosphate isomerase: SPAP_2117.
  beta-D-Glucose 6-phosphate <=> D-Glucono-1,5-lactone 6-phosphate. beta-D-Glucose 6-phosphate + NADP+ <=> D-Glucono-1,5-lactone 6-phosphate + NADPH + H+ (R02736, EC 1.1.1.363, 1.1.1.49). Catalysed by glucose-6-phosphate 1-dehydrogenase: SPAP_1267.
  D-Glucono-1,5-lactone 6-phosphate <=> 6-Phospho-D-gluconate. D-Glucono-1,5-lactone 6-phosphate + H2O <=> 6-Phospho-D-gluconate (R02035, EC 3.1.1.31). Catalysed by 6-phosphogluconolactonase: SPAP_1528.
  6-Phospho-D-gluconate <=> D-Ribulose 5-phosphate. 6-Phospho-D-gluconate + NADP+ <=> D-Ribulose 5-phosphate + CO2 + NADPH + H+ (R01528, EC 1.1.1.44). Catalysed by 6-phosphogluconate dehydrogenase: SPAP_0400.
  6-Phospho-D-gluconate <=> D-Ribulose 5-phosphate. 6-Phospho-D-gluconate + NAD+ <=> D-Ribulose 5-phosphate + CO2 + NADH + H+ (R10221, EC 1.1.1.343). Catalysed by 6-phosphogluconate dehydrogenase: SPAP_0400.
  beta-D-Glucose 6-phosphate <=> D-Glucono-1,5-lactone 6-phosphate. beta-D-Glucose 6-phosphate + NAD+ <=> D-Glucono-1,5-lactone 6-phosphate + NADH + H+ (R10907, EC 1.1.1.363). Catalysed by glucose-6-phosphate 1-dehydrogenase: SPAP_1267.
  alpha-D-Glucose 6-phosphate <=> beta-D-Fructose 6-phosphate (R02740, EC 5.3.1.9). Catalysed by glucose-6-phosphate isomerase: SPAP_2117.
  alpha-D-Glucose 6-phosphate <=> D-Fructose 6-phosphate (R13199, EC 5.3.1.9). Catalysed by glucose-6-phosphate isomerase: SPAP_2117.
  D-Glucose 1-phosphate <=> D-Glucose 6-phosphate (R08639, EC 5.4.2.2). Catalysed by phosphoglucomutase: SPAP_1521.
  D-Glucose 6-phosphate <=> D-Glucose. ATP + D-Glucose <=> ADP + D-Glucose 6-phosphate (R00299, EC 2.7.1.2). Catalysed by glucokinase: SPAP_0657.
  D-Glucose 6-phosphate <=> D-Fructose 6-phosphate (R00771, EC 5.3.1.9). Catalysed by glucose-6-phosphate isomerase: SPAP_2117.
  1D-myo-Inositol 3-phosphate <=> myo-Inositol. 1D-myo-Inositol 3-phosphate + H2O <=> myo-Inositol + Orthophosphate (R01187, EC 3.1.3.25). Catalysed by myo-inositol-1(or 4)-monophosphatase: SPAP_1434.
  Starch <=> D-Glucose 1-phosphate. Starch + Orthophosphate <=> Amylose + D-Glucose 1-phosphate (R02111, EC 2.4.1.1). Catalysed by glycogen phosphorylase: SPAP_2154; 4-alpha-glucanotransferase: SPAP_2155; pullulanase: SPAP_1075.
  Starch <=> Maltose + Dextrin. Starch <=> Dextrin + Maltose (R02112, EC 3.2.1.1, 3.2.1.133). Catalysed by alpha-amylase: SPAP_1412; cyclomaltodextrinase / maltogenic alpha-amylase / neopullulanase: SPAP_1148.
  Maltodextrin <=> Maltose. Maltodextrin + H2O <=> Maltose (R11262, EC 3.2.1.1, 3.2.1.133). Catalysed by alpha-amylase: SPAP_1412; cyclomaltodextrinase / maltogenic alpha-amylase / neopullulanase: SPAP_1148.
  L-Homoserine <=> O-Succinyl-L-homoserine. Succinyl-CoA + L-Homoserine <=> CoA + O-Succinyl-L-homoserine (R01777, EC 2.3.1.46). Catalysed by homoserine O-succinyltransferase/O-acetyltransferase: SPAP_1597.
  O-Succinyl-L-homoserine <=> Succinate + L-Cystathionine. O-Succinyl-L-homoserine + L-Cysteine <=> L-Cystathionine + Succinate (R03260, EC 2.5.1.48). Catalysed by cystathionine gamma-synthase: SPAP_1547.
  L-Threonine <=> 2-Oxobutanoate. L-Threonine <=> 2-Oxobutanoate + Ammonia (R00996, EC 4.3.1.19). Catalysed by threonine dehydratase: SPAP_0464.
  Fe-coproporphyrin III <=> Coproporphyrin III. Fe-coproporphyrin III + 2 H+ <=> Coproporphyrin III + Fe2+ (R11329, EC 4.99.1.9). Catalysed by protoporphyrin/coproporphyrin ferrochelatase: SPAP_1189.
  Aminofructose 6-phosphate <=> Iminoerythrose 4-phosphate. Aminofructose 6-phosphate + D-Ribose 5-phosphate <=> Iminoerythrose 4-phosphate + Sedoheptulose 7-phosphate (R06590, EC 2.2.1.1). Catalysed by transketolase: SPAP_2056, SPAP_2177, SPAP_2178.
  AMP <=> ADP. ATP + AMP <=> 2 ADP (R00127, EC 2.7.4.3). Catalysed by adenylate kinase: SPAP_0279.
  IMP <=> 1-(5'-Phosphoribosyl)-5-formamido-4-imidazolecarboxamide. IMP + H2O <=> 1-(5'-Phosphoribosyl)-5-formamido-4-imidazolecarboxamide (R01127, EC 3.5.4.10). Catalysed by phosphoribosylaminoimidazolecarboxamide formyltransferase / IMP cyclohydrolase: SPAP_0099.
  IMP <=> Xanthosine 5'-phosphate. IMP + NAD+ + H2O <=> Xanthosine 5'-phosphate + NADH + H+ (R01130, EC 1.1.1.205). Catalysed by IMP dehydrogenase: SPAP_2271.
  Xanthosine 5'-phosphate <=> Xanthine. Xanthosine 5'-phosphate + Diphosphate <=> Xanthine + 5-Phospho-alpha-D-ribose 1-diphosphate (R02142, EC 2.4.2.22, 2.4.2.8). Catalysed by hypoxanthine phosphoribosyltransferase: SPAP_0012; xanthine phosphoribosyltransferase: SPAP_1842.
  Xanthosine <=> Xanthine. Xanthosine + Orthophosphate <=> Xanthine + alpha-D-Ribose 1-phosphate (R02297, EC 2.4.2.1). Catalysed by purine-nucleoside phosphorylase: SPAP_0799; purine-nucleoside phosphorylase: SPAP_0803.
  L-Asparagine <=> L-Aspartate. ATP + L-Aspartate + Ammonia <=> AMP + Diphosphate + L-Asparagine (R00483, EC 6.3.1.1). Catalysed by aspartate--ammonia ligase: SPAP_1982.
  L-Asparagine <=> L-Aspartate. L-Asparagine + H2O <=> L-Aspartate + Ammonia (R00485, EC 3.5.1.1). Catalysed by L-asparaginase: SPAP_2010.
  (S)-Lactate <=> Pyruvate. (S)-Lactate + NAD+ <=> Pyruvate + NADH + H+ (R00703, EC 1.1.1.27). Catalysed by L-lactate dehydrogenase: SPAP_1246.
  Ethanol <=> Acetaldehyde. Ethanol + NAD+ <=> Acetaldehyde + NADH + H+ (R00754, EC 1.1.1.1). Catalysed by acetaldehyde dehydrogenase / alcohol dehydrogenase: SPAP_2052; alcohol dehydrogenase, propanol-preferring: SPAP_0332.
  5-Phosphoribosylamine <=> 5-Phospho-alpha-D-ribose 1-diphosphate. 5-Phosphoribosylamine + Diphosphate + L-Glutamate <=> L-Glutamine + 5-Phospho-alpha-D-ribose 1-diphosphate + H2O (R01072, EC 2.4.2.14). Catalysed by amidophosphoribosyltransferase: SPAP_0095.
  L-Leucine <=> 4-Methyl-2-oxopentanoate. L-Leucine + 2-Oxoglutarate <=> 4-Methyl-2-oxopentanoate + L-Glutamate (R01090, EC 2.6.1.42). Catalysed by branched-chain amino acid aminotransferase: SPAP_0824.
  alpha-D-Glucose <=> beta-D-Glucose (R01602, EC 5.1.3.3). Catalysed by aldose 1-epimerase: SPAP_0114.
  beta-D-Glucose <=> beta-D-Glucose 6-phosphate. ATP + beta-D-Glucose <=> ADP + beta-D-Glucose 6-phosphate (R01600, EC 2.7.1.2). Catalysed by glucokinase: SPAP_0657.
  Apo-[acyl-carrier protein] <=> Acyl-carrier protein. CoA + Apo-[acyl-carrier protein] <=> Adenosine 3',5'-bisphosphate + Acyl-carrier protein (R01625, EC 2.7.8.7). Catalysed by holo-[acyl-carrier protein] synthase: SPAP_1706.
  alpha-D-Glucose <=> alpha-D-Glucose 6-phosphate. ATP + alpha-D-Glucose <=> ADP + alpha-D-Glucose 6-phosphate (R01786, EC 2.7.1.2). Catalysed by glucokinase: SPAP_0657.
  N6-Acetyl-LL-2,6-diaminoheptanedioate <=> LL-2,6-Diaminoheptanedioate. N6-Acetyl-LL-2,6-diaminoheptanedioate + H2O <=> Acetate + LL-2,6-Diaminoheptanedioate (R02733, EC 3.5.1.47). Catalysed by N-acetyldiaminopimelate deacetylase: SPAP_2141.
  5-Phosphoribosylamine <=> 5'-Phosphoribosylglycinamide. ATP + 5-Phosphoribosylamine + Glycine <=> ADP + Orthophosphate + 5'-Phosphoribosylglycinamide (R04144, EC 6.3.4.13). Catalysed by phosphoribosylamine---glycine ligase: SPAP_0100.
  5'-Phosphoribosylglycinamide <=> 5'-Phosphoribosyl-N-formylglycinamide. 10-Formyltetrahydrofolate + 5'-Phosphoribosylglycinamide <=> Tetrahydrofolate + 5'-Phosphoribosyl-N-formylglycinamide (R04325, EC 2.1.2.2). Catalysed by phosphoribosylglycinamide formyltransferase 1: SPAP_0097.
  5'-Phosphoribosyl-N-formylglycinamide <=> 2-(Formamido)-N1-(5'-phosphoribosyl)acetamidine. ATP + 5'-Phosphoribosyl-N-formylglycinamide + L-Glutamine + H2O <=> ADP + Orthophosphate + 2-(Formamido)-N1-(5'-phosphoribosyl)acetamidine + L-Glutamate (R04463, EC 6.3.5.3). Catalysed by phosphoribosylformylglycinamidine synthase: SPAP_0094.
  2-(Formamido)-N1-(5'-phosphoribosyl)acetamidine <=> Aminoimidazole ribotide. ATP + 2-(Formamido)-N1-(5'-phosphoribosyl)acetamidine <=> ADP + Orthophosphate + Aminoimidazole ribotide (R04208, EC 6.3.3.1). Catalysed by phosphoribosylformylglycinamidine cyclo-ligase: SPAP_0096.
  Aminoimidazole ribotide <=> 5-Carboxyamino-1-(5-phospho-D-ribosyl)imidazole. ATP + Aminoimidazole ribotide + HCO3- <=> ADP + Orthophosphate + 5-Carboxyamino-1-(5-phospho-D-ribosyl)imidazole (R07404, EC 6.3.4.18). Catalysed by 5-(carboxyamino)imidazole ribonucleotide synthase: SPAP_0103.
  5-Carboxyamino-1-(5-phospho-D-ribosyl)imidazole <=> 1-(5-Phospho-D-ribosyl)-5-amino-4-imidazolecarboxylate (R07405, EC 5.4.99.18). Catalysed by 5-(carboxyamino)imidazole ribonucleotide mutase: SPAP_0102.
  1-(5-Phospho-D-ribosyl)-5-amino-4-imidazolecarboxylate <=> 1-(5'-Phosphoribosyl)-5-amino-4-(N-succinocarboxamide)-imidazole. ATP + 1-(5-Phospho-D-ribosyl)-5-amino-4-imidazolecarboxylate + L-Aspartate <=> ADP + Orthophosphate + 1-(5'-Phosphoribosyl)-5-amino-4-(N-succinocarboxamide)-imidazole (R04591, EC 6.3.2.6). Catalysed by phosphoribosylaminoimidazole-succinocarboxamide synthase: SPAP_0093.
  1-(5'-Phosphoribosyl)-5-amino-4-(N-succinocarboxamide)-imidazole <=> 1-(5'-Phosphoribosyl)-5-amino-4-imidazolecarboxamide. 1-(5'-Phosphoribosyl)-5-amino-4-(N-succinocarboxamide)-imidazole <=> Fumarate + 1-(5'-Phosphoribosyl)-5-amino-4-imidazolecarboxamide (R04559, EC 4.3.2.2). Catalysed by adenylosuccinate lyase: SPAP_0105.
  1-(5'-Phosphoribosyl)-5-amino-4-imidazolecarboxamide <=> 1-(5'-Phosphoribosyl)-5-formamido-4-imidazolecarboxamide. 10-Formyltetrahydrofolate + 1-(5'-Phosphoribosyl)-5-amino-4-imidazolecarboxamide <=> Tetrahydrofolate + 1-(5'-Phosphoribosyl)-5-formamido-4-imidazolecarboxamide (R04560, EC 2.1.2.3). Catalysed by phosphoribosylaminoimidazolecarboxamide formyltransferase / IMP cyclohydrolase: SPAP_0099.
  N6-Acetyl-LL-2,6-diaminoheptanedioate <=> N-Acetyl-L-2-amino-6-oxopimelate. N6-Acetyl-LL-2,6-diaminoheptanedioate + 2-Oxoglutarate <=> N-Acetyl-L-2-amino-6-oxopimelate + L-Glutamate (R04467, EC 2.6.1.-). Catalysed by aminotransferase: SPAP_0086.
  Links Sinigrin and Sinigrin-6-phosphate. Sinigrin + Protein N(pi)-phospho-L-histidine <=> Sinigrin-6-phosphate + Protein histidine (R13791, EC 2.7.1.-). Catalysed by beta-glucoside PTS system EIICBA component: SPAP_0568.
  UDP-glucose <=> D-Glucose 1-phosphate. UTP + D-Glucose 1-phosphate <=> Diphosphate + UDP-glucose (R00289, EC 2.7.7.9). Catalysed by UTP--glucose-1-phosphate uridylyltransferase: SPAP_2138.
  D-Fructose <=> D-Fructose 6-phosphate. ATP + D-Fructose <=> ADP + D-Fructose 6-phosphate (R00760, EC 2.7.1.4). Catalysed by fructokinase: SPAP_1726.
  Sucrose <=> D-Fructose. Sucrose + H2O <=> D-Fructose + D-Glucose (R00801, EC 3.2.1.26). Catalysed by beta-fructofuranosidase: SPAP_1729, SPAP_1783.
  Enzyme N6-(dihydrolipoyl)lysine + NAD+ <=> Enzyme N6-(lipoyl)lysine + NADH + H+ (R07618, EC 1.8.1.4). Catalysed by dihydrolipoyl dehydrogenase: SPAP_1053.
  Sinigrin-6-phosphate + H2O <=> Allyl isothiocyanate + Sulfate + D-Glucose 6-phosphate (R13792, EC 3.2.1.86). Catalysed by 6-phospho-beta-glucosidase: SPAP_0314, SPAP_0569, SPAP_2048.

Other genes on the map
  SPAP_0088: Fatty acid/phospholipid biosynthesis enzyme [K03621; EC 2.3.1.274]
  SPAP_0954: Predicted amidohydrolase [K12251; EC 3.5.1.53]
  SPAP_0997: endo-beta-N-acetylglucosaminidase LytB [K23989; EC 3.2.1.96]

Modules complete in this genome
  Valine/isoleucine biosynthesis, pyruvate => valine / 2-oxobutanoate => isoleucine (M00019)
  Cysteine biosynthesis, serine => cysteine (M00021)
  Tryptophan biosynthesis, chorismate => tryptophan (M00023)
  Riboflavin biosynthesis, plants and bacteria, GTP => riboflavin/FMN/FAD (M00125)
  C10-C20 isoprenoid biosynthesis, bacteria (M00364)
  Threonine biosynthesis, aspartate => homoserine => threonine (M00018)

Related pathways
  Glycolysis / Gluconeogenesis; Citrate cycle (TCA cycle); Pentose phosphate pathway; Ascorbate and aldarate metabolism; Arginine biosynthesis; Purine metabolism; Alanine, aspartate and glutamate metabolism; Glycine, serine and threonine metabolism; Monobactam biosynthesis; Cysteine and methionine metabolism; Valine, leucine and isoleucine degradation; Valine, leucine and isoleucine biosynthesis; Lysine biosynthesis; Carbapenem biosynthesis; Phenylalanine, tyrosine and tryptophan biosynthesis; Cyanoamino acid metabolism; Starch and sucrose metabolism; Streptomycin biosynthesis; Glycerophospholipid metabolism; Glyoxylate and dicarboxylate metabolism; Butanoate metabolism; Riboflavin metabolism; Pantothenate and CoA biosynthesis; Porphyrin metabolism; Terpenoid backbone biosynthesis
